Cyanoamino acid metabolism in an organism or community that the file does not name
Subsystem of 1496.32583.PATRIC.KEGGprot.bhi (csbl/cdifficile_diet_interactions), a genome-scale metabolic model of an organism or community that the file does not name. It holds 5 reactions and 5 genes.
The model file names no subsystems; reactions are grouped by the subsystem or pathway that their identifiers have in BiGG, VMH, KEGG or MetaCyc, so a group may be only a fragment of its pathway.
Identifiers like cdf:CD630_28420 are KEGG genes, often of other species, which seem to stand in for this genome's matching genes.

1. alpha-Aminopropiononitrile aminohydrolase, EC 3.5.5.1
   alpha-Aminopropiononitrile + 2 H2O + H+ ⇌ NH3 + D-Alanine  (cytosol)
   Genes: cdf:CD630_28420 or lrs:PX52LOC_04805

2. gamma-Amino-gamma-cyanobutanoate aminohydrolase, EC 3.5.5.1
   4-Amino-4-cyanobutanoic acid + 2 H2O ⇌ D-Glutamate + NH3  (cytosol)
   Genes: cdf:CD630_28420 or lrs:PX52LOC_04805

3. (5-Glutamyl)-peptide:amino-acid 5-glutamyltransferase, EC 2.3.2.2
   L-3-Cyanoalanine + L-Glutamate ⇌ gamma-Glutamyl-beta-cyanoalanine + H2O  (cytosol)
   Genes: cdf:CD630_15340

4. (R)-Prunasin beta-D-glucohydrolase, EC 3.2.1.118
   H2O + (R)-Prunasin ⇌ Mandelonitrile + ALPHA-D-GLUCOSE  (cytosol)
   Genes: noa:BKM31_32915 or now:GBF35_11770

5. amygdalin beta-glucosidase, EC 3.2.1.117
   (R)-Prunasin + ALPHA-D-GLUCOSE ⇌ (R)-Amygdalin + H2O  (cytosol)
   Genes: noa:BKM31_32915 or now:GBF35_11770